# Pantothenate and CoA biosynthesis - Buchnera aphidicola JF98 (Acyrthosiphon pisum)
KEGG pathway baw00770
Organism: Buchnera aphidicola JF98 (Acyrthosiphon pisum) (Prokaryotes > Bacteria > Enterobacteria > Buchnera)
Derived from the reference map by orthology, which does not show that the pathway is active here.
Class: Metabolism > Metabolism of cofactors and vitamins

## Reactions
- 3-Methyl-2-oxobutanoic acid => 2-Dehydropantoate. 5,10-Methylenetetrahydrofolate + 3-Methyl-2-oxobutanoic acid + H2O <=> Tetrahydrofolate + 2-Dehydropantoate (R01226, EC 2.1.2.11). Catalysed by 3-methyl-2-oxobutanoate hydroxymethyltransferase: panB (CWU_01275).
- Pantetheine 4'-phosphate <=> Dephospho-CoA. ATP + Pantetheine 4'-phosphate <=> Diphosphate + Dephospho-CoA (R03035, EC 2.7.7.3). Catalysed by pantetheine-phosphate adenylyltransferase: coaD (CWU_03760).
- (R)-Pantoate + beta-Alanine => Pantothenate. ATP + (R)-Pantoate + beta-Alanine <=> AMP + Diphosphate + Pantothenate (R02473, EC 6.3.2.1). Catalysed by pantoate--beta-alanine ligase: panC (CWU_01270).
- Dephospho-CoA => CoA. ATP + Dephospho-CoA <=> ADP + CoA (R00130, EC 2.7.1.24). Catalysed by dephospho-CoA kinase: CWU_01300.
- CoA + Apo-[acyl-carrier protein] => Acyl-carrier protein + Adenosine 3',5'-bisphosphate. CoA + Apo-[acyl-carrier protein] <=> Adenosine 3',5'-bisphosphate + Acyl-carrier protein (R01625, EC 2.7.8.7). Catalysed by holo-[acyl-carrier protein] synthase: CWU_01675.
- Pyruvate => (S)-2-Acetolactate. (S)-2-Acetolactate + CO2 <=> 2 Pyruvate (R00226, EC 2.2.1.6). Catalysed by acetolactate synthase I/III small subunit: CWU_01470.
- (S)-2-Acetolactate => (R)-2,3-Dihydroxy-3-methylbutanoate. (R)-2,3-Dihydroxy-3-methylbutanoate + NADP+ <=> (S)-2-Acetolactate + NADPH + H+ (R04439, EC 1.1.1.86). Catalysed by ketol-acid reductoisomerase: CWU_03845.
